filtered-Reactions.tbl (DriesClose/Validation-PaRMMoSaHN): anaerobic energy metabolism (invertebrates, cytosol)
Organism: an organism or community that the file does not name
17 reactions and 4 genes.

1. ATP:pyruvate 2-O-phosphotransferase (rxn00148_c0), EC 2.7.1.40
   H+ + ADP + Phosphoenolpyruvate → Pyruvate + ATP  (cytosol)
   Genes: OCPOBL_28815

2. L-Alanine:2-oxoglutarate aminotransferase (rxn00191_c0), EC 2.6.1.2
   2-Oxoglutarate + L-Alanine ⇌ Pyruvate + L-Glutamate  (cytosol)
   Genes: OCPOBL_02380

3. L-Aspartate:2-oxoglutarate aminotransferase (rxn00260_c0), EC 2.6.1.1
   2-Oxoglutarate + L-Aspartate ⇌ L-Glutamate + Oxaloacetate  (cytosol)
   Genes: OCPOBL_04985

4. L-Phenylalanine:2-oxoglutarate aminotransferase (rxn00493_c0), EC 2.6.1.1, 2.6.1.57, 2.6.1.27
   2-Oxoglutarate + L-Phenylalanine ⇌ L-Glutamate + Phenylpyruvate  (cytosol)
   Genes: OCPOBL_04985

5. L-Tyrosine:2-oxoglutarate aminotransferase (rxn00527_c0), EC 2.6.1.1
   2-Oxoglutarate + L-Tyrosine ⇌ L-Glutamate + p-hydroxyphenylpyruvate  (cytosol)
   Genes: OCPOBL_04985

6. L-Cysteine:2-oxoglutarate aminotransferase (rxn00647_c0), EC 2.6.1.1
   2-Oxoglutarate + L-Cysteine ⇌ L-Glutamate + Mercaptopyruvate  (cytosol)
   Genes: OCPOBL_04985

7. L-Cysteate:2-oxoglutarate aminotransferase (rxn01757_c0), EC 2.6.1.1
   2-Oxoglutarate + L-Cysteate ⇌ L-Glutamate + 3-Sulfopyruvate  (cytosol)
   Genes: OCPOBL_04985

8. 3-Sulfino-L-alanine:2-oxoglutarate aminotransferase (rxn01906_c0), EC 2.6.1.1
   2-Oxoglutarate + 3-Sulfinoalanine ⇌ L-Glutamate + 3-Sulfinopyruvate  (cytosol)
   Genes: OCPOBL_04985

9. L-erythro-4-Hydroxyglutamate:2-oxoglutarate aminotransferase (rxn15507_c0), EC 2.6.1.1
   2-Oxoglutarate + (2S,4R)-2-amino-4-hydroxypentanedioate ⇌ L-Glutamate + (2R)-2-hydroxy-4-oxopentanedioate  (cytosol)
   Genes: OCPOBL_04985

10. alanine racemase (rxn00283_c0), EC 5.1.1.10, 5.1.1.1
   L-Alanine ⇌ D-Alanine  (cytosol)
   Genes: OCPOBL_08440

11. GTP:pyruvate 2-O-phosphotransferase (rxn00304_c0), EC 2.7.1.40
   H+ + Phosphoenolpyruvate + GDP → Pyruvate + GTP  (cytosol)
   Genes: OCPOBL_28815

12. CTP:pyruvate 2-O-phosphotransferase (rxn00411_c0), EC 2.7.1.40
   H+ + Phosphoenolpyruvate + CDP → Pyruvate + CTP  (cytosol)
   Genes: OCPOBL_28815

13. UTP:pyruvate 2-O-phosphotransferase (rxn00460_c0), EC 2.7.1.40
   H+ + UDP + Phosphoenolpyruvate → Pyruvate + UTP  (cytosol)
   Genes: OCPOBL_28815

14. ITP:pyruvate 2-O-phosphotransferase (rxn00517_c0), EC 2.7.1.40
   H+ + Phosphoenolpyruvate + IDP → Pyruvate + ITP  (cytosol)
   Genes: OCPOBL_28815

15. dATP:pyruvate 2-O-phosphotransferase (rxn00840_c0), EC 2.7.1.40
   H+ + Phosphoenolpyruvate + dADP → Pyruvate + dATP  (cytosol)
   Genes: OCPOBL_28815

16. dGTP:pyruvate 2-O-phosphotransferase (rxn01354_c0), EC 2.7.1.40
   H+ + Phosphoenolpyruvate + dGDP → Pyruvate + dGTP  (cytosol)
   Genes: OCPOBL_28815

17. NTP:pyruvate O2-phosphotransferase (rxn01667_c0), EC 2.7.1.40
   H+ + Phosphoenolpyruvate + NDP → Pyruvate + NTP  (cytosol)
   Genes: OCPOBL_28815

Genes: OCPOBL_28815, OCPOBL_02380, OCPOBL_04985, OCPOBL_08440